Naphthalene degradation in Ligilactobacillus ruminis
Subsystem of Lactobacillus ruminis strain UBA626 (Tjmoutinho/Lactobacillus), a genome-scale metabolic model of Ligilactobacillus ruminis. It holds 7 reactions and 3 genes.
The model file names no subsystems; reactions are grouped by the subsystem or pathway that their identifiers have in BiGG, VMH, KEGG or MetaCyc, so a group may be only a fragment of its pathway.

1. rxn04723 (rxn04723_c), EC 1.2.1.-
   H2O + NAD + 3-Methylsalicylaldehyde <-> NADH + 2 H+ + 3-Methylsalicylate  (cytosol)
   Genes: 1623_._17_._peg_._898

2. (2-naphthyl)methanol:NAD+ oxidoreductase (rxn04736_c), EC 1.1.1.1
   NAD + (2-Naphthyl)methanol <-> NADH + H+ + 2-Naphthaldehyde  (cytosol)
   Genes: 1623_._17_._peg_._656 or 1623_._17_._peg_._690

3. rxn04737 (rxn04737_c), EC 1.2.1.-
   H2O + NAD + 2-Naphthaldehyde <-> NADH + 2 H+ + 2-Naphthoic acid  (cytosol)
   Genes: 1623_._17_._peg_._898

4. salicylaldehyde:NAD+ oxidoreductase (rxn02107_c), EC 1.2.1.-, 1.2.1.65
   H2O + NAD + Salicylaldehyde <-> NADH + 2 H+ + SALC  (cytosol)
   Genes: 1623_._17_._peg_._898

5. 1-hydroxymethylnaphthalene:NAD+ oxidoreductase (rxn04726_c), EC 1.1.1.1
   NAD + 1-Naphthalenemethanol <-> NADH + H+ + 1-Naphthaldehyde  (cytosol)
   Genes: 1623_._17_._peg_._656 or 1623_._17_._peg_._690

6. rxn04727 (rxn04727_c), EC 1.2.1.-
   H2O + NAD + 1-Naphthaldehyde <-> NADH + 2 H+ + 1-Naphthoic acid  (cytosol)
   Genes: 1623_._17_._peg_._898

7. rxn04744 (rxn04744_c), EC 1.2.1.-
   H2O + NAD + 4-Hydroxymethylsalicylaldehyde <-> NADH + 2 H+ + 4-Hydroxymethylsalicylate  (cytosol)
   Genes: 1623_._17_._peg_._898

Genes: 1623_._17_._peg_._898, 1623_._17_._peg_._656, 1623_._17_._peg_._690